One subsystem of Lactobacillus plantarum strain ATCC 8014 (Tjmoutinho/Lactobacillus), a genome-scale metabolic model of Lactiplantibacillus plantarum: 18 reactions and 17 genes.
The model file names no subsystems; reactions are grouped by the subsystem or pathway that their identifiers have in BiGG, VMH, KEGG or MetaCyc, so a group may be only a fragment of its pathway.

- Acetyl-CoA + L-Serine => CoA + O-Acetyl-L-serine in the cytosol. acetyl-CoA:L-serine O-acetyltransferase (EC 2.3.1.30), encoded by 1590_._586_._peg_._222.
- H2O + 5-Methylthioadenosine <=> Adenine + 5-Methylthio-D-ribose in the cytosol. Methylthioadenosine methylthioribohydrolase (EC 3.2.2.16, 3.2.2.9), encoded by 1590_._586_._peg_._662 and 1590_._586_._peg_._662.
- H2O + S-Adenosyl-homocysteine <=> Adenine + S-Ribosylhomocysteine in the cytosol. S-Adenosyl-L-homocysteine homocysteinylribohydrolase (EC 3.2.2.9), encoded by 1590_._586_._peg_._662 and 1590_._586_._peg_._662.
- H2O + L-Cysteine => NH3 + Pyruvate + H+ + H2S in the cytosol. L-Cysteine hydrogen-sulfide-lyase (deaminating; pyruvate-forming) (EC 4.1.99.1, 4.4.1.1, 4.4.1.28), encoded by 1590_._586_._peg_._223.
- H2S + O-Succinyl-L-homoserine => Succinate + Homocysteine in the cytosol. O4-succinyl-L-homoserine:hydrogen sulfide S-(3-amino-3-carboxypropyl)transferase (EC 2.5.1.-, 2.5.1.48), encoded by 1590_._586_._peg_._899.
- S-Adenosyl-L-methionine + Homocysteine => S-Adenosyl-homocysteine + L-Methionine + H+ in the cytosol. S-Adenosyl-L-methionine:L-homocysteine S-methyltransferase (EC 2.1.1.10), encoded by 1590_._586_._peg_._2643.
- H2O + S-Adenosyl-homocysteine <=> Homocysteine + Adenosine in the cytosol. S-Adenosyl-L-homocysteine hydrolase (EC 3.3.1.1), encoded by 1590_._586_._peg_._2947.
- Homocysteine + 5-Methyltetrahydropteroyltri-L-glutamate <=> L-Methionine + Tetrahydropteroyltri-L-glutamate in the cytosol. 5-Methyltetrahydropteroyltri-L-glutamate:L-homocysteine S-methyltransferase (EC 2.1.1.14), encoded by 1590_._586_._peg_._2700 or 1590_._586_._peg_._3129.
- H2O + ATP + L-Methionine => Phosphate + PPi + S-Adenosyl-L-methionine + H+ in the cytosol. ATP:L-methionine S-adenosyltransferase (EC 2.5.1.6), encoded by 1590_._586_._peg_._2646.
- L-Glutamate + 4-methylthio 2-oxobutyrate <=> 2-Oxoglutarate + L-Methionine in the cytosol. 2-keto-4-methylthiobutyrate transamination (EC 2.6.1.5, 2.6.1.57), encoded by 1590_._586_._peg_._303.
- Homocysteine + 5-Methyltetrahydrofolate => L-Methionine + Tetrahydrofolate in the cytosol. 5-Methyltetrahydrofolate:L-homocysteine S-methyltransferase (EC 2.1.1.13), no gene assigned.
- H2S + O-Acetyl-L-homoserine => Acetate + Homocysteine in the cytosol. O-acetyl-L-homoserine:hydrogen sulfide S-(3-amino-3-carboxypropyl)transferase (EC 2.5.1.49, 4.2.99.10), encoded by 1590_._586_._peg_._899.
- L-Cysteine + O-Acetyl-L-homoserine <=> Acetate + H+ + Cystathionine in the cytosol. O-Acetyl-L-homoserine succinate-lyase (adding cysteine) (EC 2.5.1.48), encoded by 1590_._586_._peg_._981.
- Acetyl-CoA + L-Homoserine => CoA + O-Acetyl-L-homoserine in the cytosol. Acetyl-CoA:L-homoserine O-acetyltransferase (EC 2.3.1.31), encoded by 1590_._586_._peg_._436.
- H2S2O3 + O-Acetyl-L-homoserine + trdrd => Acetate + H+ + Sulfite + Homocysteine + trdox in the cytosol. O-acetyl-L-homoserine acetate-lyase (L-homocysteine forming), encoded by 1590_._586_._peg_._899.
- NAD + 3-Mercaptolactate <=> NADH + H+ + Mercaptopyruvate in the cytosol. 3-Mercaptolactate:NAD+ oxidoreductase (EC 1.1.1.27), encoded by 1590_._586_._peg_._2596 or 1590_._586_._peg_._313 or 1590_._586_._peg_._444 or 1590_._586_._peg_._808.
- Succinyl-CoA + L-Homoserine => CoA + O-Succinyl-L-homoserine in the cytosol. Succinyl-CoA:L-homoserine O-succinyltransferase (EC 2.3.1.46), encoded by 1590_._586_._peg_._900.
- H2O + O-Succinyl-L-homoserine => NH3 + Succinate + H+ + 2-Oxobutyrate in the cytosol. O-Succinyl-L-homoserine succinate-lyase (deaminating; 2-oxobutanoate-forming) (EC 2.5.1.48, 4.3.1.-), encoded by 1590_._586_._peg_._981.

Genes: 1590_._586_._peg_._222, 1590_._586_._peg_._662, 1590_._586_._peg_._2643, 1590_._586_._peg_._899, 1590_._586_._peg_._2700, 1590_._586_._peg_._3129, 1590_._586_._peg_._223, 1590_._586_._peg_._2646, 1590_._586_._peg_._981, 1590_._586_._peg_._436, 1590_._586_._peg_._2596, 1590_._586_._peg_._313, 1590_._586_._peg_._444, 1590_._586_._peg_._808, 1590_._586_._peg_._303, 1590_._586_._peg_._2947, 1590_._586_._peg_._900

Subsystem: Cysteine and methionine metabolism